Drug metabolism - other enzymes in an organism or community that the file does not name
Subsystem of 12918_2017_441_MOESM3_ESM (jcapels/boimmg), a genome-scale metabolic model of an organism or community that the file does not name. It holds 7 reactions and 7 genes.

- 6-Mercaptopurine + 5-Phospho-alpha-D-ribose 1-diphosphate -> 6-Thioinosine-5'-monophosphate + Diphosphate in the cytoplasm. 6-mercaptopurine phosphoribosyltransferase (EC 2.4.2.8), encoded by evm.model.NODE_11475_length_219056_cov_29.175604.55.
- 6-Thioinosine-5'-monophosphate + H2O + NAD+ -> 6-Thioxanthine 5'-monophosphate + H+ + NADH in the cytoplasm. 6-thioinosine 5'-monophosphate:NAD oxidoreductase (EC 1.1.1.205), encoded by evm.model.NODE_1293_length_138555_cov_23.791967.26.
- 6-Thioxanthine 5'-monophosphate + ATP + L-Glutamine + H2O -> 6-Thioguanosine monophosphate + AMP + L-Glutamate + 2 H+ + Diphosphate in the cytoplasm. 6-thioxanthine 5'-monophosphate:L-glutamine amido-ligase (EC 6.3.5.2), encoded by NSV4U001918.m.17516.
- 5-Phospho-alpha-D-ribose 1-diphosphate + Thioguanine -> 6-Thioguanosine monophosphate + Diphosphate in the cytoplasm. thioguanine phosphoribosyltransferase (EC 2.4.2.8), encoded by evm.model.NODE_11475_length_219056_cov_29.175604.55.
- 5-Fluorouracil + 5-Phospho-alpha-D-ribose 1-diphosphate -> 5-Fluorouridine monophosphate + H+ + Diphosphate in the cytoplasm. 5-fluorouracil phosphoribosyltransferase (EC 2.4.2.10), encoded by evm.model.NODE_4473_length_21500_cov_26.534931.3.
- Oxidized flavoprotein (cytochrome P-450) + H+ + NADPH <-> Reduced flavoprotein (cytochrome P-450) + NADP+ in the cytoplasm. cytochrome P-450 reductase, cytosol (EC 1.6.2.4), encoded by evm.model.NODE_7693_length_87213_cov_27.013094.8.
- Reduced flavoprotein (cytochrome P-450) + H+ + O2 + Tegafur -> 5-Fluorouracil + Oxidized flavoprotein (cytochrome P-450) + H2O + Succinic aldehyde in the cytoplasm. tegafur monooxygenase, encoded by NSV4U000719.m.15302 or NSV4U002041.m.17742.

Genes: evm.model.NODE_4473_length_21500_cov_26.534931.3, evm.model.NODE_11475_length_219056_cov_29.175604.55, evm.model.NODE_1293_length_138555_cov_23.791967.26, NSV4U001918.m.17516, evm.model.NODE_7693_length_87213_cov_27.013094.8, NSV4U000719.m.15302, NSV4U002041.m.17742